One subsystem of Bifidobacterium longum infantis ATCC 15697 (SysBioengLab/iLR578), a genome-scale metabolic model of Bifidobacterium longum subsp. infantis: 11 reactions and 14 genes.

1. N-Acetylglucosamine Kinase, EC 2.7.1.59
   N-acetyl-D-glucosamine + ATP → N-acetyl-D-glucosamine 6-phosphate(2-) + ADP + proton  (cytosol)
   Genes: Blon_0879

2. N-Acetylglucosamine-6-Phosphate Deacetylase, EC 3.5.1.25
   N-acetyl-D-glucosamine 6-phosphate(2-) + Water → acetate + D-Glucosamine 6-phosphate  (cytosol)
   Genes: Blon_0882

3. Glucosamine-6-Phosphate Deaminase, EC 3.5.99.6
   D-Glucosamine 6-phosphate + Water → D-Fructose 6-phosphate + Ammonium  (cytosol)
   Genes: Blon_0881

4. Glutamine-Fructose-6-Phosphate Transaminase, EC 2.6.1.16
   D-Fructose 6-phosphate + L-glutamine → D-Glucosamine 6-phosphate + L-glutamate(1-)  (cytosol)
   Genes: Blon_2018

5. N-acetylmannosamine 6-phosphate epimerase, EC 5.1.3.9
   N-acetyl-D-mannosamine 6-phosphate(2-) ⇌ N-acetyl-D-glucosamine 6-phosphate(2-)  (cytosol)
   Genes: Blon_0645

6. N-Acetylneuraminate lyase, EC 4.1.3.3
   N-acetylneuraminate → N-acetyl-D-mannosamine + pyruvate  (cytosol)
   Genes: Blon_0651 and Blon_2349

7. N-Acetyl-D-Mannosamine Kinase, EC 2.7.1.60
   N-acetyl-D-mannosamine + ATP → N-acetyl-D-mannosamine 6-phosphate(2-) + ADP + proton  (cytosol)
   Genes: Blon_0644

8. UDP-N-Acetylglucosamine Diphosphorylase, EC 2.7.7.23
   N-Acetyl-D-glucosamine 1-phosphate + proton + UTP → Diphosphate + UDP-N-acetyl-alpha-D-glucosamine(2-)  (cytosol)
   Genes: Blon_1727

9. UDP-N-Acetylglucosamine 4-Epimerase, EC 5.1.3.7
   UDP-N-acetyl-alpha-D-glucosamine(2-) ⇌ UDP-N-acetyl-D-galactosamine(2-)  (cytosol)
   Genes: Blon_2171 or Blon_0538 or Blon_0626

10. UDP-N-acetylglucosamine 1-carboxyvinyltransferase (EC 2.5.1.7)
   Phosphoenolpyruvate + UDP-N-acetyl-alpha-D-glucosamine(2-) ⇌ hydrogenphosphate + UDP-N-acetyl-3-O-(1-carboxyvinyl)-D-glucosamine  (cytosol)
   Genes: Blon_2321

11. UDPgalactopyranose mutase, EC 5.4.99.9
   UDP-D-galactose(2-) → UDP-D-galacto-1,4-furanose  (cytosol)
   Genes: Blon_2376

Genes: Blon_0879, Blon_0651, Blon_2349, Blon_0882, Blon_0645, Blon_0644, Blon_0881, Blon_2018, Blon_2171, Blon_0538, Blon_0626, Blon_2321, Blon_1727, Blon_2376

Subsystem: Aminosugar metabolism